Phenylalanine metabolism in Clostridium butyricum 60E 3
Subsystem of AGORA2 Clostridium butyricum 60E 3, a genome-scale metabolic model of Clostridium butyricum 60E 3, version 2.01. It holds 15 reactions and 31 genes.

reaction | equation | compartment | EC | gene rule | PMID
DDPA: 3-deoxy-D-arabino-heptulosonate 7-phosphate synthetase | D-Erythrose 4-phosphate + H2O + Phosphoenolpyruvate → 2-Dehydro-3-deoxy-D-arabino-heptonate 7-phosphate + phosphate | cytosol | 4.1.2.15 | unknown gene and HMPREF1084_RS05425 and (HMPREF1084_RS00555 or HMPREF1084_RS00635) | -
DHQS: 3-dehydroquinate synthase | 2-Dehydro-3-deoxy-D-arabino-heptonate 7-phosphate → 3-Dehydroquinate + phosphate | cytosol | 4.2.3.4 | aroB or HMPREF1084_RS00560 | -
DHQTi: 3-dehydroquinate dehydratase, irreversible | 3-Dehydroquinate → 3-Dehydroshikimate + H2O | cytosol | 4.2.1.10 | HMPREF1084_RS00630 | -
SHK3Dr: shikimate dehydrogenase | 3-Dehydroshikimate + H+ + NADPH ⇌ NADP+ + Shikimate | cytosol | 1.1.1.25 | HMPREF1084_RS00580 or HMPREF1084_RS00610 or (FF104_RS02835 or WP_002579145.1) | -
SHKK: shikimate kinase | ATP + Shikimate → ADP + H+ + Shikimate 5-phosphate | cytosol | 2.7.1.71 | 997898.4.121_1.peg | -
PSCVT: 3-phosphoshikimate 1-carboxyvinyltransferase | Phosphoenolpyruvate + Shikimate 5-phosphate ⇌ 5-O-(1-Carboxyvinyl)-3-phosphoshikimate + phosphate | cytosol | 2.5.1.19 | 997898.4.117.peg | -
CHORS: chorismate synthase | 5-O-(1-Carboxyvinyl)-3-phosphoshikimate → chorismate + phosphate | cytosol | 4.2.3.5 | 997898.4.118_9.peg | -
CHORM: chorismate mutase | chorismate → Prephenate | cytosol | 5.4.99.5 | 997898.4.119_10_13.peg | -
LAGAT: L-arogenate aminotransferase | L-Arogenate + 2-Oxoglutarate ⇌ L-glutamate + Prephenate | cytosol | - | HMPREF1084_RS03285 or WP_002579692.1 | -
DHPHEOGAT: 3,4-Dihydroxy-L-phenylalanine:2-oxoglutarate aminotransferase | 2 L-dopa + 2 2-Oxoglutarate ⇌ 2 3-(4-hydroxyphenyl)pyruvate + 2 L-glutamate + O2 | cytosol | - | serC | -
PHETA1: Phenylalanine Transaminase | 2-Oxoglutarate + L-phenylalanine ⇌ L-glutamate + keto-phenylpyruvate | cytosol | 2.6.1.1, 2.6.1.42, 2.6.1.5, 2.6.1.57, 2.6.1.58, 2.6.1.9 | 997898.4.1017_20.peg or 997898.4.1349_21.peg or 997898.4.1363_21.peg or 997898.4.1922_20.peg or 997898.4.2109_16_21.peg or 997898.4.2109_16_21.peg or 997898.4.2124_21.peg or 997898.4.2149_21.peg or 997898.4.2257_21.peg or 997898.4.2821_17_20.peg or 997898.4.2821_17_20.peg or 997898.4.3055_21.peg or 997898.4.329_21.peg or 997898.4.41_21.peg or 997898.4.674_21.peg | -
LARGNAT: L-arogenate:2-oxoglutarate aminotransferase | L-Arogenate + Oxaloacetate ⇌ L-aspartate + Prephenate | cytosol | 2.6.1.57 | 997898.4.1017_20.peg or 997898.4.1349_21.peg or 997898.4.1363_21.peg or 997898.4.1922_20.peg or 997898.4.2109_16_21.peg or 997898.4.2109_16_21.peg or 997898.4.2124_21.peg or 997898.4.2149_21.peg or 997898.4.2257_21.peg or 997898.4.2821_17_20.peg or 997898.4.2821_17_20.peg or 997898.4.3055_21.peg or 997898.4.329_21.peg or 997898.4.41_21.peg or 997898.4.674_21.peg | -
PPNDH: prephenate dehydratase | H+ + Prephenate → CO2 + H2O + keto-phenylpyruvate | cytosol | 4.2.1.51 | 997898.4.119_10_13.peg | -
HKNDDH: 2-hydroxy-6-ketonona-2,4-dienedioic acid hydrolase | H2O + 2-Hydroxy-6-oxonona-2,4-diene-1,9-dioate → H+ + 2-Oxopent-4-enoate + Succinate | cytosol | 3.7.1.- | HMPREF1084_RS09840 | -
HKNTDH: 2-hydroxy-6-ketononotrienedioate hydrolase | H2O + 2-hydroxy-6-ketononatrienedioate → Fumarate + H+ + 2-Oxopent-4-enoate | cytosol | 3.7.1.14 | HMPREF1084_RS09840 | -